AGORA2 Mycobacterium avium subsp paratuberculosis S5: Pentose and glucuronate interconversions
Organism: Mycobacterium avium subsp paratuberculosis S5
8 reactions and 12 genes.
Reactions are grouped by the subsystem they have in other AGORA2 strains.

1. L-arabinose isomerase, EC 5.3.1.4
   L-arabinose <=> L-Ribulose  (cytoplasm)
   Genes: D522_RS17860

2. GDP-L-galactose phosphorylase
   phosphate + GDP-L-galactose <=> D-galactopyranose 1-phosphate + GDP + H+  (cytoplasm)
   Genes: WP_003874351.1

3. L-ribulose-5-phosphate 3-epimerase
   L-Ribulose 5-phosphate <=> L-Xylulose 5-phosphate  (cytoplasm)
   Genes: 1247747.5.1516_38.peg

4. Rhamnulose-1-phosphate aldolase (xylulose-1-phosphate), EC 4.1.2.19
   L-Xylulose 1-phosphate => Dihydroxyacetone phosphate + glycolaldehyde  (cytoplasm)
   Genes: D522_RS09405

5. UDP galactose:undecaprenyl-phosphate galactose phosphotransferase
   Undecaprenyl phosphate + UDP-D-galactose(2-) <=> alpha-D-Galactosyl-diphosphoundecaprenol + UMP  (cytoplasm)
   Genes: D522_RS06205

6. UDPglucoseNAD+ oxidoreductase, EC 1.1.1.22
   H2O + 2 NAD+ + UDPglucose <=> 3 H+ + 2 NADH + UDP-D-glucuronate  (cytoplasm)
   Genes: D522_RS20045 or D522_RS20040 or WP_003873888.1 or D522_RS17250

7. UDPglucuronate 4-epimerase
   UDP-D-glucuronate <=> UDPgalacturonate  (cytoplasm)
   Genes: WP_003873207.1

8. xylose isomerase, EC 5.3.1.5
   aldehydo-D-xylose <=> D-xylulose  (cytoplasm)
   Genes: D522_RS05840 or WP_003872837.1

Genes: D522_RS17860, WP_003874351.1, 1247747.5.1516_38.peg, D522_RS09405, D522_RS06205, D522_RS20045, D522_RS20040, WP_003873888.1, D522_RS17250, WP_003873207.1, D522_RS05840, WP_003872837.1